Vitamin B2 metabolism in Enterococcus faecalis TX2134
Subsystem of AGORA 1.03 Enterococcus faecalis TX2134, a genome-scale metabolic model of Enterococcus faecalis TX2134. It holds 4 reactions and 3 genes.

- 4 Fe2+ + 4 H+ + O2 -> 4 Fe3+ + 2 H2O in the cytosol. Ferroxidase (EC 1.16.3.1), encoded by 749518.3.peg.2007.
- ATP + GTP -> AMP + Guanosine 3-diphosphate 5-triphosphate + H+ in the cytosol. GTP diphosphokinase (EC 2.7.6.5), encoded by 749518.3.peg.1412.
- ATP + Riboflavin -> ADP + FMN + H+ in the cytosol. Riboflavin Kinase (EC 2.7.1.26), encoded by 749518.3.peg.2985.
- ATP + FMN + H+ -> FAD + Diphosphate in the cytosol. FMN Adenylyltransferase (EC 2.7.7.2), encoded by 749518.3.peg.2985.